TCA cycle in an organism or community that the file does not name
Subsystem of SRR9206303.asm1 (Gibbons-Lab/2021_microbiome_course_data), a genome-scale metabolic model of an organism or community that the file does not name. It holds 3 reactions and 5 genes.
The model file names no subsystems; reactions are grouped by the subsystem or pathway that their identifiers have in BiGG, VMH, KEGG or MetaCyc, so a group may be only a fragment of its pathway.

1. 2-oxoglutarate synthase (rev), EC 1.2.7.3
   2-Oxoglutarate + CoA + Oxidized ferredoxin => H+ + CO2 + Reduced ferredoxin + Succinyl-CoA  (cytosol)
   Genes: k141_66_7 and k141_66_8

2. Pyruvate carboxylase, EC 6.4.1.1
   ATP + Bicarbonate + Pyruvate => ADP + H+ + Oxaloacetate + Phosphate  (cytosol)
   Genes: k141_60_34

3. Pyruvate dehydrogenase (dihydrolipoamide dehydrogenase) reversible, EC 1.8.1.4
   Dihydrolipoamide + NAD+ => H+ + Lipoamide + NADH  (cytosol)
   Genes: k141_25_1 or k141_42_120

Genes: k141_66_7, k141_66_8, k141_60_34, k141_25_1, k141_42_120